# Styrene degradation - Vibrio sp. BS-M-Sm-2
KEGG pathway vibr00643
Organism: Vibrio sp. BS-M-Sm-2
The steps and any description are KEGG's general ones. This genome's genes are matched to them by orthology.
Only part of this genome's gene assignments is listed here.
Class: Metabolism > Xenobiotics biodegradation and metabolism

## Reactions
- 4-Maleylacetoacetate <=> 4-Fumarylacetoacetate (R03181, EC 5.2.1.2). Catalysed by maleylacetoacetate isomerase: maiA (ACJ3Y0_18355).
